One subsystem of ecMouseGEM_batch (ecModels, model), a genome-scale metabolic model of an organism that the file does not name: 363 reactions and 14 genes (part 2 of 2).

reaction | equation | compartment | EC | gene rule | PMID
(No2) | 1.8769e-05 prot_Q8VCH0 [cytosol] + pmet_MA-R03421 [mitochondria] -> 11 acetyl-CoA [mitochondria] + 6 FADH2 [mitochondria] + 10 H+ [mitochondria] + 10 NADH [mitochondria] | several | - | Acaa1b | -
(No3) | 6.1728e-07 prot_Q8BWT1 [cytosol] + pmet_MA-R03421 [mitochondria] -> 11 acetyl-CoA [mitochondria] + 6 FADH2 [mitochondria] + 10 H+ [mitochondria] + 10 NADH [mitochondria] | several | - | Acaa2 | -
(No4) | 6.825e-06 prot_Q8JZN5 [cytosol] + pmet_MA-R03421 [mitochondria] -> 11 acetyl-CoA [mitochondria] + 6 FADH2 [mitochondria] + 10 H+ [mitochondria] + 10 NADH [mitochondria] | several | - | Acad9 | -
(No5) | 5.144e-05 prot_P51174 [cytosol] + pmet_MA-R03421 [mitochondria] -> 11 acetyl-CoA [mitochondria] + 6 FADH2 [mitochondria] + 10 H+ [mitochondria] + 10 NADH [mitochondria] | several | - | Acadl | -
(No6) | 7.7809e-06 prot_P45952 [cytosol] + pmet_MA-R03421 [mitochondria] -> 11 acetyl-CoA [mitochondria] + 6 FADH2 [mitochondria] + 10 H+ [mitochondria] + 10 NADH [mitochondria] | several | - | Acadm | -
(No7) | 6.825e-06 prot_P50544 [cytosol] + pmet_MA-R03421 [mitochondria] -> 11 acetyl-CoA [mitochondria] + 6 FADH2 [mitochondria] + 10 H+ [mitochondria] + 10 NADH [mitochondria] | several | - | Acadvl | -
(No8) | 4.9017e-08 prot_Q8BH95 [cytosol] + pmet_MA-R03421 [mitochondria] -> 11 acetyl-CoA [mitochondria] + 6 FADH2 [mitochondria] + 10 H+ [mitochondria] + 10 NADH [mitochondria] | several | - | Echs1 | -
(No9) | 1.5288e-06 prot_Q61425 [cytosol] + pmet_MA-R03421 [mitochondria] -> 11 acetyl-CoA [mitochondria] + 6 FADH2 [mitochondria] + 10 H+ [mitochondria] + 10 NADH [mitochondria] | several | - | Hadh | -
(No10) | 4.9017e-08 prot_Q8BMS1 [cytosol] + pmet_MA-R03421 [mitochondria] -> 11 acetyl-CoA [mitochondria] + 6 FADH2 [mitochondria] + 10 H+ [mitochondria] + 10 NADH [mitochondria] | several | - | Hadha | -
(No11) | 1.8769e-05 prot_Q99JY0 [cytosol] + pmet_MA-R03421 [mitochondria] -> 11 acetyl-CoA [mitochondria] + 6 FADH2 [mitochondria] + 10 H+ [mitochondria] + 10 NADH [mitochondria] | several | - | Hadhb | -
(No12) | 1.5288e-06 prot_O08756 [cytosol] + pmet_MA-R03421 [mitochondria] -> 11 acetyl-CoA [mitochondria] + 6 FADH2 [mitochondria] + 10 H+ [mitochondria] + 10 NADH [mitochondria] | several | - | Hsd17b10 | -
(arm) | (4Z,7Z,10Z,13Z,16Z)-docosapentaenoyl-CoA + 10 CoA + 5 FAD + 10 H2O + 10 NAD+ -> pmet_MA-R03422 | mitochondria | - | Acaa1a or Acaa1b or Acaa2 or Acad9 or Acadl or Acadm or Acadvl or Echs1 or Hadh or Hadha or Hadhb or Hsd17b10 | -
(No1) | 1.8769e-05 prot_Q921H8 [cytosol] + pmet_MA-R03422 [mitochondria] -> 11 acetyl-CoA [mitochondria] + 5 FADH2 [mitochondria] + 10 H+ [mitochondria] + 10 NADH [mitochondria] | several | - | Acaa1a | -
(No2) | 1.8769e-05 prot_Q8VCH0 [cytosol] + pmet_MA-R03422 [mitochondria] -> 11 acetyl-CoA [mitochondria] + 5 FADH2 [mitochondria] + 10 H+ [mitochondria] + 10 NADH [mitochondria] | several | - | Acaa1b | -
(No3) | 6.1728e-07 prot_Q8BWT1 [cytosol] + pmet_MA-R03422 [mitochondria] -> 11 acetyl-CoA [mitochondria] + 5 FADH2 [mitochondria] + 10 H+ [mitochondria] + 10 NADH [mitochondria] | several | - | Acaa2 | -
(No4) | 6.825e-06 prot_Q8JZN5 [cytosol] + pmet_MA-R03422 [mitochondria] -> 11 acetyl-CoA [mitochondria] + 5 FADH2 [mitochondria] + 10 H+ [mitochondria] + 10 NADH [mitochondria] | several | - | Acad9 | -
(No5) | 5.144e-05 prot_P51174 [cytosol] + pmet_MA-R03422 [mitochondria] -> 11 acetyl-CoA [mitochondria] + 5 FADH2 [mitochondria] + 10 H+ [mitochondria] + 10 NADH [mitochondria] | several | - | Acadl | -
(No6) | 7.7809e-06 prot_P45952 [cytosol] + pmet_MA-R03422 [mitochondria] -> 11 acetyl-CoA [mitochondria] + 5 FADH2 [mitochondria] + 10 H+ [mitochondria] + 10 NADH [mitochondria] | several | - | Acadm | -
(No7) | 6.825e-06 prot_P50544 [cytosol] + pmet_MA-R03422 [mitochondria] -> 11 acetyl-CoA [mitochondria] + 5 FADH2 [mitochondria] + 10 H+ [mitochondria] + 10 NADH [mitochondria] | several | - | Acadvl | -
(No8) | 4.9017e-08 prot_Q8BH95 [cytosol] + pmet_MA-R03422 [mitochondria] -> 11 acetyl-CoA [mitochondria] + 5 FADH2 [mitochondria] + 10 H+ [mitochondria] + 10 NADH [mitochondria] | several | - | Echs1 | -
(No9) | 1.5288e-06 prot_Q61425 [cytosol] + pmet_MA-R03422 [mitochondria] -> 11 acetyl-CoA [mitochondria] + 5 FADH2 [mitochondria] + 10 H+ [mitochondria] + 10 NADH [mitochondria] | several | - | Hadh | -
(No10) | 4.9017e-08 prot_Q8BMS1 [cytosol] + pmet_MA-R03422 [mitochondria] -> 11 acetyl-CoA [mitochondria] + 5 FADH2 [mitochondria] + 10 H+ [mitochondria] + 10 NADH [mitochondria] | several | - | Hadha | -
(No11) | 1.8769e-05 prot_Q99JY0 [cytosol] + pmet_MA-R03422 [mitochondria] -> 11 acetyl-CoA [mitochondria] + 5 FADH2 [mitochondria] + 10 H+ [mitochondria] + 10 NADH [mitochondria] | several | - | Hadhb | -
(No12) | 1.5288e-06 prot_O08756 [cytosol] + pmet_MA-R03422 [mitochondria] -> 11 acetyl-CoA [mitochondria] + 5 FADH2 [mitochondria] + 10 H+ [mitochondria] + 10 NADH [mitochondria] | several | - | Hsd17b10 | -
(arm) | (11Z,14Z)-eicosadienoyl-CoA + 9 CoA + 7 FAD + 9 H2O + 9 NAD+ -> pmet_MA-R03423 | mitochondria | - | Acaa1a or Acaa1b or Acaa2 or Acad9 or Acadl or Acadm or Acadvl or Echs1 or Hadh or Hadha or Hadhb or Hsd17b10 | -
(No1) | 1.8769e-05 prot_Q921H8 [cytosol] + pmet_MA-R03423 [mitochondria] -> 10 acetyl-CoA [mitochondria] + 7 FADH2 [mitochondria] + 9 H+ [mitochondria] + 9 NADH [mitochondria] | several | - | Acaa1a | -
(No2) | 1.8769e-05 prot_Q8VCH0 [cytosol] + pmet_MA-R03423 [mitochondria] -> 10 acetyl-CoA [mitochondria] + 7 FADH2 [mitochondria] + 9 H+ [mitochondria] + 9 NADH [mitochondria] | several | - | Acaa1b | -
(No3) | 6.1728e-07 prot_Q8BWT1 [cytosol] + pmet_MA-R03423 [mitochondria] -> 10 acetyl-CoA [mitochondria] + 7 FADH2 [mitochondria] + 9 H+ [mitochondria] + 9 NADH [mitochondria] | several | - | Acaa2 | -
(No4) | 6.825e-06 prot_Q8JZN5 [cytosol] + pmet_MA-R03423 [mitochondria] -> 10 acetyl-CoA [mitochondria] + 7 FADH2 [mitochondria] + 9 H+ [mitochondria] + 9 NADH [mitochondria] | several | - | Acad9 | -
(No5) | 5.144e-05 prot_P51174 [cytosol] + pmet_MA-R03423 [mitochondria] -> 10 acetyl-CoA [mitochondria] + 7 FADH2 [mitochondria] + 9 H+ [mitochondria] + 9 NADH [mitochondria] | several | - | Acadl | -
(No6) | 7.7809e-06 prot_P45952 [cytosol] + pmet_MA-R03423 [mitochondria] -> 10 acetyl-CoA [mitochondria] + 7 FADH2 [mitochondria] + 9 H+ [mitochondria] + 9 NADH [mitochondria] | several | - | Acadm | -
(No7) | 6.825e-06 prot_P50544 [cytosol] + pmet_MA-R03423 [mitochondria] -> 10 acetyl-CoA [mitochondria] + 7 FADH2 [mitochondria] + 9 H+ [mitochondria] + 9 NADH [mitochondria] | several | - | Acadvl | -
(No8) | 4.9017e-08 prot_Q8BH95 [cytosol] + pmet_MA-R03423 [mitochondria] -> 10 acetyl-CoA [mitochondria] + 7 FADH2 [mitochondria] + 9 H+ [mitochondria] + 9 NADH [mitochondria] | several | - | Echs1 | -
(No9) | 1.3759e-06 prot_Q61425 [cytosol] + pmet_MA-R03423 [mitochondria] -> 10 acetyl-CoA [mitochondria] + 7 FADH2 [mitochondria] + 9 H+ [mitochondria] + 9 NADH [mitochondria] | several | - | Hadh | -
(No10) | 4.9017e-08 prot_Q8BMS1 [cytosol] + pmet_MA-R03423 [mitochondria] -> 10 acetyl-CoA [mitochondria] + 7 FADH2 [mitochondria] + 9 H+ [mitochondria] + 9 NADH [mitochondria] | several | - | Hadha | -
(No11) | 1.8769e-05 prot_Q99JY0 [cytosol] + pmet_MA-R03423 [mitochondria] -> 10 acetyl-CoA [mitochondria] + 7 FADH2 [mitochondria] + 9 H+ [mitochondria] + 9 NADH [mitochondria] | several | - | Hadhb | -
(No12) | 1.3759e-06 prot_O08756 [cytosol] + pmet_MA-R03423 [mitochondria] -> 10 acetyl-CoA [mitochondria] + 7 FADH2 [mitochondria] + 9 H+ [mitochondria] + 9 NADH [mitochondria] | several | - | Hsd17b10 | -
(arm) | (13Z,16Z)-docosadienoyl-CoA + 10 CoA + 8 FAD + 10 H2O + 10 NAD+ -> pmet_MA-R03424 | mitochondria | - | Acaa1a or Acaa1b or Acaa2 or Acad9 or Acadl or Acadm or Acadvl or Echs1 or Hadh or Hadha or Hadhb or Hsd17b10 | -
(No1) | 1.8769e-05 prot_Q921H8 [cytosol] + pmet_MA-R03424 [mitochondria] -> 11 acetyl-CoA [mitochondria] + 8 FADH2 [mitochondria] + 10 H+ [mitochondria] + 10 NADH [mitochondria] | several | - | Acaa1a | -
(No2) | 1.8769e-05 prot_Q8VCH0 [cytosol] + pmet_MA-R03424 [mitochondria] -> 11 acetyl-CoA [mitochondria] + 8 FADH2 [mitochondria] + 10 H+ [mitochondria] + 10 NADH [mitochondria] | several | - | Acaa1b | -
(No3) | 6.1728e-07 prot_Q8BWT1 [cytosol] + pmet_MA-R03424 [mitochondria] -> 11 acetyl-CoA [mitochondria] + 8 FADH2 [mitochondria] + 10 H+ [mitochondria] + 10 NADH [mitochondria] | several | - | Acaa2 | -
(No4) | 6.825e-06 prot_Q8JZN5 [cytosol] + pmet_MA-R03424 [mitochondria] -> 11 acetyl-CoA [mitochondria] + 8 FADH2 [mitochondria] + 10 H+ [mitochondria] + 10 NADH [mitochondria] | several | - | Acad9 | -
(No5) | 5.144e-05 prot_P51174 [cytosol] + pmet_MA-R03424 [mitochondria] -> 11 acetyl-CoA [mitochondria] + 8 FADH2 [mitochondria] + 10 H+ [mitochondria] + 10 NADH [mitochondria] | several | - | Acadl | -
(No6) | 7.7809e-06 prot_P45952 [cytosol] + pmet_MA-R03424 [mitochondria] -> 11 acetyl-CoA [mitochondria] + 8 FADH2 [mitochondria] + 10 H+ [mitochondria] + 10 NADH [mitochondria] | several | - | Acadm | -
(No7) | 6.825e-06 prot_P50544 [cytosol] + pmet_MA-R03424 [mitochondria] -> 11 acetyl-CoA [mitochondria] + 8 FADH2 [mitochondria] + 10 H+ [mitochondria] + 10 NADH [mitochondria] | several | - | Acadvl | -
(No8) | 4.9017e-08 prot_Q8BH95 [cytosol] + pmet_MA-R03424 [mitochondria] -> 11 acetyl-CoA [mitochondria] + 8 FADH2 [mitochondria] + 10 H+ [mitochondria] + 10 NADH [mitochondria] | several | - | Echs1 | -
(No9) | 1.5288e-06 prot_Q61425 [cytosol] + pmet_MA-R03424 [mitochondria] -> 11 acetyl-CoA [mitochondria] + 8 FADH2 [mitochondria] + 10 H+ [mitochondria] + 10 NADH [mitochondria] | several | - | Hadh | -
(No10) | 4.9017e-08 prot_Q8BMS1 [cytosol] + pmet_MA-R03424 [mitochondria] -> 11 acetyl-CoA [mitochondria] + 8 FADH2 [mitochondria] + 10 H+ [mitochondria] + 10 NADH [mitochondria] | several | - | Hadha | -
(No11) | 1.8769e-05 prot_Q99JY0 [cytosol] + pmet_MA-R03424 [mitochondria] -> 11 acetyl-CoA [mitochondria] + 8 FADH2 [mitochondria] + 10 H+ [mitochondria] + 10 NADH [mitochondria] | several | - | Hadhb | -
(No12) | 1.5288e-06 prot_O08756 [cytosol] + pmet_MA-R03424 [mitochondria] -> 11 acetyl-CoA [mitochondria] + 8 FADH2 [mitochondria] + 10 H+ [mitochondria] + 10 NADH [mitochondria] | several | - | Hsd17b10 | -
(arm) | 10,13,16-docosatrienoyl-CoA + 10 CoA + 7 FAD + 10 H2O + 10 NAD+ -> pmet_MA-R03425 | mitochondria | - | Acaa1a or Acaa1b or Acaa2 or Acad9 or Acadl or Acadm or Acadvl or Echs1 or Hadh or Hadha or Hadhb or Hsd17b10 | -
(No1) | 1.8769e-05 prot_Q921H8 [cytosol] + pmet_MA-R03425 [mitochondria] -> 11 acetyl-CoA [mitochondria] + 7 FADH2 [mitochondria] + 10 H+ [mitochondria] + 10 NADH [mitochondria] | several | - | Acaa1a | -
(No2) | 1.8769e-05 prot_Q8VCH0 [cytosol] + pmet_MA-R03425 [mitochondria] -> 11 acetyl-CoA [mitochondria] + 7 FADH2 [mitochondria] + 10 H+ [mitochondria] + 10 NADH [mitochondria] | several | - | Acaa1b | -
(No3) | 6.1728e-07 prot_Q8BWT1 [cytosol] + pmet_MA-R03425 [mitochondria] -> 11 acetyl-CoA [mitochondria] + 7 FADH2 [mitochondria] + 10 H+ [mitochondria] + 10 NADH [mitochondria] | several | - | Acaa2 | -
(No4) | 6.825e-06 prot_Q8JZN5 [cytosol] + pmet_MA-R03425 [mitochondria] -> 11 acetyl-CoA [mitochondria] + 7 FADH2 [mitochondria] + 10 H+ [mitochondria] + 10 NADH [mitochondria] | several | - | Acad9 | -
(No5) | 5.144e-05 prot_P51174 [cytosol] + pmet_MA-R03425 [mitochondria] -> 11 acetyl-CoA [mitochondria] + 7 FADH2 [mitochondria] + 10 H+ [mitochondria] + 10 NADH [mitochondria] | several | - | Acadl | -
(No6) | 7.7809e-06 prot_P45952 [cytosol] + pmet_MA-R03425 [mitochondria] -> 11 acetyl-CoA [mitochondria] + 7 FADH2 [mitochondria] + 10 H+ [mitochondria] + 10 NADH [mitochondria] | several | - | Acadm | -
(No7) | 6.825e-06 prot_P50544 [cytosol] + pmet_MA-R03425 [mitochondria] -> 11 acetyl-CoA [mitochondria] + 7 FADH2 [mitochondria] + 10 H+ [mitochondria] + 10 NADH [mitochondria] | several | - | Acadvl | -
(No8) | 4.9017e-08 prot_Q8BH95 [cytosol] + pmet_MA-R03425 [mitochondria] -> 11 acetyl-CoA [mitochondria] + 7 FADH2 [mitochondria] + 10 H+ [mitochondria] + 10 NADH [mitochondria] | several | - | Echs1 | -
(No9) | 1.5288e-06 prot_Q61425 [cytosol] + pmet_MA-R03425 [mitochondria] -> 11 acetyl-CoA [mitochondria] + 7 FADH2 [mitochondria] + 10 H+ [mitochondria] + 10 NADH [mitochondria] | several | - | Hadh | -
(No10) | 4.9017e-08 prot_Q8BMS1 [cytosol] + pmet_MA-R03425 [mitochondria] -> 11 acetyl-CoA [mitochondria] + 7 FADH2 [mitochondria] + 10 H+ [mitochondria] + 10 NADH [mitochondria] | several | - | Hadha | -
(No11) | 1.8769e-05 prot_Q99JY0 [cytosol] + pmet_MA-R03425 [mitochondria] -> 11 acetyl-CoA [mitochondria] + 7 FADH2 [mitochondria] + 10 H+ [mitochondria] + 10 NADH [mitochondria] | several | - | Hadhb | -
(No12) | 1.5288e-06 prot_O08756 [cytosol] + pmet_MA-R03425 [mitochondria] -> 11 acetyl-CoA [mitochondria] + 7 FADH2 [mitochondria] + 10 H+ [mitochondria] + 10 NADH [mitochondria] | several | - | Hsd17b10 | -
(arm) | 8 CoA + 5 FAD + 8 H2O + linolenoyl-CoA + 8 NAD+ -> pmet_MA-R03426 | mitochondria | - | Acaa1a or Acaa1b or Acaa2 or Acad9 or Acadl or Acadm or Acadvl or Echs1 or Hadh or Hadha or Hadhb or Hsd17b10 | -
(No1) | 1.8769e-05 prot_Q921H8 [cytosol] + pmet_MA-R03426 [mitochondria] -> 9 acetyl-CoA [mitochondria] + 5 FADH2 [mitochondria] + 8 H+ [mitochondria] + 8 NADH [mitochondria] | several | - | Acaa1a | -
(No2) | 1.8769e-05 prot_Q8VCH0 [cytosol] + pmet_MA-R03426 [mitochondria] -> 9 acetyl-CoA [mitochondria] + 5 FADH2 [mitochondria] + 8 H+ [mitochondria] + 8 NADH [mitochondria] | several | - | Acaa1b | -
(No3) | 2.8461e-06 prot_Q8BWT1 [cytosol] + pmet_MA-R03426 [mitochondria] -> 9 acetyl-CoA [mitochondria] + 5 FADH2 [mitochondria] + 8 H+ [mitochondria] + 8 NADH [mitochondria] | several | - | Acaa2 | -
(No4) | 6.825e-06 prot_Q8JZN5 [cytosol] + pmet_MA-R03426 [mitochondria] -> 9 acetyl-CoA [mitochondria] + 5 FADH2 [mitochondria] + 8 H+ [mitochondria] + 8 NADH [mitochondria] | several | - | Acad9 | -
(No5) | 5.144e-05 prot_P51174 [cytosol] + pmet_MA-R03426 [mitochondria] -> 9 acetyl-CoA [mitochondria] + 5 FADH2 [mitochondria] + 8 H+ [mitochondria] + 8 NADH [mitochondria] | several | - | Acadl | -
(No6) | 7.7809e-06 prot_P45952 [cytosol] + pmet_MA-R03426 [mitochondria] -> 9 acetyl-CoA [mitochondria] + 5 FADH2 [mitochondria] + 8 H+ [mitochondria] + 8 NADH [mitochondria] | several | - | Acadm | -
(No7) | 6.825e-06 prot_P50544 [cytosol] + pmet_MA-R03426 [mitochondria] -> 9 acetyl-CoA [mitochondria] + 5 FADH2 [mitochondria] + 8 H+ [mitochondria] + 8 NADH [mitochondria] | several | - | Acadvl | -
(No8) | 4.9017e-08 prot_Q8BH95 [cytosol] + pmet_MA-R03426 [mitochondria] -> 9 acetyl-CoA [mitochondria] + 5 FADH2 [mitochondria] + 8 H+ [mitochondria] + 8 NADH [mitochondria] | several | - | Echs1 | -
(No9) | 1.223e-06 prot_Q61425 [cytosol] + pmet_MA-R03426 [mitochondria] -> 9 acetyl-CoA [mitochondria] + 5 FADH2 [mitochondria] + 8 H+ [mitochondria] + 8 NADH [mitochondria] | several | - | Hadh | -
(No10) | 4.9017e-08 prot_Q8BMS1 [cytosol] + pmet_MA-R03426 [mitochondria] -> 9 acetyl-CoA [mitochondria] + 5 FADH2 [mitochondria] + 8 H+ [mitochondria] + 8 NADH [mitochondria] | several | - | Hadha | -
(No11) | 1.8769e-05 prot_Q99JY0 [cytosol] + pmet_MA-R03426 [mitochondria] -> 9 acetyl-CoA [mitochondria] + 5 FADH2 [mitochondria] + 8 H+ [mitochondria] + 8 NADH [mitochondria] | several | - | Hadhb | -
(No12) | 1.223e-06 prot_O08756 [cytosol] + pmet_MA-R03426 [mitochondria] -> 9 acetyl-CoA [mitochondria] + 5 FADH2 [mitochondria] + 8 H+ [mitochondria] + 8 NADH [mitochondria] | several | - | Hsd17b10 | -
(arm) | (6Z,9Z,12Z,15Z)-octadecatetraenoyl-CoA + 8 CoA + 4 FAD + 8 H2O + 8 NAD+ -> pmet_MA-R09719 | mitochondria | - | Acaa1a or Acaa1b or Acaa2 or Acad9 or Acadl or Acadm or Acadvl or Echs1 or Hadh or Hadha or Hadhb or Hsd17b10 | -
(No1) | 1.8769e-05 prot_Q921H8 [cytosol] + pmet_MA-R09719 [mitochondria] -> 9 acetyl-CoA [mitochondria] + 4 FADH2 [mitochondria] + 8 H+ [mitochondria] + 8 NADH [mitochondria] | several | - | Acaa1a | -
(No2) | 1.8769e-05 prot_Q8VCH0 [cytosol] + pmet_MA-R09719 [mitochondria] -> 9 acetyl-CoA [mitochondria] + 4 FADH2 [mitochondria] + 8 H+ [mitochondria] + 8 NADH [mitochondria] | several | - | Acaa1b | -
(No3) | 6.1728e-07 prot_Q8BWT1 [cytosol] + pmet_MA-R09719 [mitochondria] -> 9 acetyl-CoA [mitochondria] + 4 FADH2 [mitochondria] + 8 H+ [mitochondria] + 8 NADH [mitochondria] | several | - | Acaa2 | -
(No4) | 6.825e-06 prot_Q8JZN5 [cytosol] + pmet_MA-R09719 [mitochondria] -> 9 acetyl-CoA [mitochondria] + 4 FADH2 [mitochondria] + 8 H+ [mitochondria] + 8 NADH [mitochondria] | several | - | Acad9 | -
(No5) | 5.144e-05 prot_P51174 [cytosol] + pmet_MA-R09719 [mitochondria] -> 9 acetyl-CoA [mitochondria] + 4 FADH2 [mitochondria] + 8 H+ [mitochondria] + 8 NADH [mitochondria] | several | - | Acadl | -
(No6) | 7.7809e-06 prot_P45952 [cytosol] + pmet_MA-R09719 [mitochondria] -> 9 acetyl-CoA [mitochondria] + 4 FADH2 [mitochondria] + 8 H+ [mitochondria] + 8 NADH [mitochondria] | several | - | Acadm | -
(No7) | 6.825e-06 prot_P50544 [cytosol] + pmet_MA-R09719 [mitochondria] -> 9 acetyl-CoA [mitochondria] + 4 FADH2 [mitochondria] + 8 H+ [mitochondria] + 8 NADH [mitochondria] | several | - | Acadvl | -
(No8) | 4.9017e-08 prot_Q8BH95 [cytosol] + pmet_MA-R09719 [mitochondria] -> 9 acetyl-CoA [mitochondria] + 4 FADH2 [mitochondria] + 8 H+ [mitochondria] + 8 NADH [mitochondria] | several | - | Echs1 | -
(No9) | 1.223e-06 prot_Q61425 [cytosol] + pmet_MA-R09719 [mitochondria] -> 9 acetyl-CoA [mitochondria] + 4 FADH2 [mitochondria] + 8 H+ [mitochondria] + 8 NADH [mitochondria] | several | - | Hadh | -
(No10) | 4.9017e-08 prot_Q8BMS1 [cytosol] + pmet_MA-R09719 [mitochondria] -> 9 acetyl-CoA [mitochondria] + 4 FADH2 [mitochondria] + 8 H+ [mitochondria] + 8 NADH [mitochondria] | several | - | Hadha | -
(No11) | 1.8769e-05 prot_Q99JY0 [cytosol] + pmet_MA-R09719 [mitochondria] -> 9 acetyl-CoA [mitochondria] + 4 FADH2 [mitochondria] + 8 H+ [mitochondria] + 8 NADH [mitochondria] | several | - | Hadhb | -
(No12) | 1.223e-06 prot_O08756 [cytosol] + pmet_MA-R09719 [mitochondria] -> 9 acetyl-CoA [mitochondria] + 4 FADH2 [mitochondria] + 8 H+ [mitochondria] + 8 NADH [mitochondria] | several | - | Hsd17b10 | -
(arm) | (8Z,11Z,14Z,17Z)-eicosatetraenoyl-CoA + 9 CoA + 5 FAD + 9 H2O + 9 NAD+ -> pmet_MA-R03427 | mitochondria | - | Acaa1a or Acaa1b or Acaa2 or Acad9 or Acadl or Acadm or Acadvl or Echs1 or Hadh or Hadha or Hadhb or Hsd17b10 | -
(No1) | 1.8769e-05 prot_Q921H8 [cytosol] + pmet_MA-R03427 [mitochondria] -> 10 acetyl-CoA [mitochondria] + 5 FADH2 [mitochondria] + 9 H+ [mitochondria] + 9 NADH [mitochondria] | several | - | Acaa1a | -
(No2) | 1.8769e-05 prot_Q8VCH0 [cytosol] + pmet_MA-R03427 [mitochondria] -> 10 acetyl-CoA [mitochondria] + 5 FADH2 [mitochondria] + 9 H+ [mitochondria] + 9 NADH [mitochondria] | several | - | Acaa1b | -
(No3) | 6.1728e-07 prot_Q8BWT1 [cytosol] + pmet_MA-R03427 [mitochondria] -> 10 acetyl-CoA [mitochondria] + 5 FADH2 [mitochondria] + 9 H+ [mitochondria] + 9 NADH [mitochondria] | several | - | Acaa2 | -
(No4) | 6.825e-06 prot_Q8JZN5 [cytosol] + pmet_MA-R03427 [mitochondria] -> 10 acetyl-CoA [mitochondria] + 5 FADH2 [mitochondria] + 9 H+ [mitochondria] + 9 NADH [mitochondria] | several | - | Acad9 | -
(No5) | 5.144e-05 prot_P51174 [cytosol] + pmet_MA-R03427 [mitochondria] -> 10 acetyl-CoA [mitochondria] + 5 FADH2 [mitochondria] + 9 H+ [mitochondria] + 9 NADH [mitochondria] | several | - | Acadl | -
(No6) | 7.7809e-06 prot_P45952 [cytosol] + pmet_MA-R03427 [mitochondria] -> 10 acetyl-CoA [mitochondria] + 5 FADH2 [mitochondria] + 9 H+ [mitochondria] + 9 NADH [mitochondria] | several | - | Acadm | -
(No7) | 6.825e-06 prot_P50544 [cytosol] + pmet_MA-R03427 [mitochondria] -> 10 acetyl-CoA [mitochondria] + 5 FADH2 [mitochondria] + 9 H+ [mitochondria] + 9 NADH [mitochondria] | several | - | Acadvl | -
(No8) | 4.9017e-08 prot_Q8BH95 [cytosol] + pmet_MA-R03427 [mitochondria] -> 10 acetyl-CoA [mitochondria] + 5 FADH2 [mitochondria] + 9 H+ [mitochondria] + 9 NADH [mitochondria] | several | - | Echs1 | -
(No9) | 1.3759e-06 prot_Q61425 [cytosol] + pmet_MA-R03427 [mitochondria] -> 10 acetyl-CoA [mitochondria] + 5 FADH2 [mitochondria] + 9 H+ [mitochondria] + 9 NADH [mitochondria] | several | - | Hadh | -
(No10) | 4.9017e-08 prot_Q8BMS1 [cytosol] + pmet_MA-R03427 [mitochondria] -> 10 acetyl-CoA [mitochondria] + 5 FADH2 [mitochondria] + 9 H+ [mitochondria] + 9 NADH [mitochondria] | several | - | Hadha | -
(No11) | 1.8769e-05 prot_Q99JY0 [cytosol] + pmet_MA-R03427 [mitochondria] -> 10 acetyl-CoA [mitochondria] + 5 FADH2 [mitochondria] + 9 H+ [mitochondria] + 9 NADH [mitochondria] | several | - | Hadhb | -
(No12) | 1.3759e-06 prot_O08756 [cytosol] + pmet_MA-R03427 [mitochondria] -> 10 acetyl-CoA [mitochondria] + 5 FADH2 [mitochondria] + 9 H+ [mitochondria] + 9 NADH [mitochondria] | several | - | Hsd17b10 | -
(arm) | (5Z,8Z,11Z,14Z,17Z)-eicosapentaenoyl-CoA + 9 CoA + 4 FAD + 9 H2O + 9 NAD+ -> pmet_MA-R03428 | mitochondria | - | Acaa1a or Acaa1b or Acaa2 or Acad9 or Acadl or Acadm or Acadvl or Echs1 or Hadh or Hadha or Hadhb or Hsd17b10 | -
(No1) | 1.8769e-05 prot_Q921H8 [cytosol] + pmet_MA-R03428 [mitochondria] -> 10 acetyl-CoA [mitochondria] + 4 FADH2 [mitochondria] + 9 H+ [mitochondria] + 9 NADH [mitochondria] | several | - | Acaa1a | -
(No2) | 1.8769e-05 prot_Q8VCH0 [cytosol] + pmet_MA-R03428 [mitochondria] -> 10 acetyl-CoA [mitochondria] + 4 FADH2 [mitochondria] + 9 H+ [mitochondria] + 9 NADH [mitochondria] | several | - | Acaa1b | -
(No3) | 6.1728e-07 prot_Q8BWT1 [cytosol] + pmet_MA-R03428 [mitochondria] -> 10 acetyl-CoA [mitochondria] + 4 FADH2 [mitochondria] + 9 H+ [mitochondria] + 9 NADH [mitochondria] | several | - | Acaa2 | -
(No4) | 6.825e-06 prot_Q8JZN5 [cytosol] + pmet_MA-R03428 [mitochondria] -> 10 acetyl-CoA [mitochondria] + 4 FADH2 [mitochondria] + 9 H+ [mitochondria] + 9 NADH [mitochondria] | several | - | Acad9 | -
(No5) | 5.144e-05 prot_P51174 [cytosol] + pmet_MA-R03428 [mitochondria] -> 10 acetyl-CoA [mitochondria] + 4 FADH2 [mitochondria] + 9 H+ [mitochondria] + 9 NADH [mitochondria] | several | - | Acadl | -
(No6) | 7.7809e-06 prot_P45952 [cytosol] + pmet_MA-R03428 [mitochondria] -> 10 acetyl-CoA [mitochondria] + 4 FADH2 [mitochondria] + 9 H+ [mitochondria] + 9 NADH [mitochondria] | several | - | Acadm | -
(No7) | 6.825e-06 prot_P50544 [cytosol] + pmet_MA-R03428 [mitochondria] -> 10 acetyl-CoA [mitochondria] + 4 FADH2 [mitochondria] + 9 H+ [mitochondria] + 9 NADH [mitochondria] | several | - | Acadvl | -
(No8) | 4.9017e-08 prot_Q8BH95 [cytosol] + pmet_MA-R03428 [mitochondria] -> 10 acetyl-CoA [mitochondria] + 4 FADH2 [mitochondria] + 9 H+ [mitochondria] + 9 NADH [mitochondria] | several | - | Echs1 | -
(No9) | 1.3759e-06 prot_Q61425 [cytosol] + pmet_MA-R03428 [mitochondria] -> 10 acetyl-CoA [mitochondria] + 4 FADH2 [mitochondria] + 9 H+ [mitochondria] + 9 NADH [mitochondria] | several | - | Hadh | -
(No10) | 4.9017e-08 prot_Q8BMS1 [cytosol] + pmet_MA-R03428 [mitochondria] -> 10 acetyl-CoA [mitochondria] + 4 FADH2 [mitochondria] + 9 H+ [mitochondria] + 9 NADH [mitochondria] | several | - | Hadha | -
(No11) | 1.8769e-05 prot_Q99JY0 [cytosol] + pmet_MA-R03428 [mitochondria] -> 10 acetyl-CoA [mitochondria] + 4 FADH2 [mitochondria] + 9 H+ [mitochondria] + 9 NADH [mitochondria] | several | - | Hadhb | -
(No12) | 1.3759e-06 prot_O08756 [cytosol] + pmet_MA-R03428 [mitochondria] -> 10 acetyl-CoA [mitochondria] + 4 FADH2 [mitochondria] + 9 H+ [mitochondria] + 9 NADH [mitochondria] | several | - | Hsd17b10 | -
(arm) | (7Z,10Z,13Z,16Z,19Z)-docosapentaenoyl-CoA + 10 CoA + 5 FAD + 10 H2O + 10 NAD+ -> pmet_MA-R03429 | mitochondria | - | Acaa1a or Acaa1b or Acaa2 or Acad9 or Acadl or Acadm or Acadvl or Echs1 or Hadh or Hadha or Hadhb or Hsd17b10 | -
(No1) | 1.8769e-05 prot_Q921H8 [cytosol] + pmet_MA-R03429 [mitochondria] -> 11 acetyl-CoA [mitochondria] + 5 FADH2 [mitochondria] + 10 H+ [mitochondria] + 10 NADH [mitochondria] | several | - | Acaa1a | -
(No2) | 1.8769e-05 prot_Q8VCH0 [cytosol] + pmet_MA-R03429 [mitochondria] -> 11 acetyl-CoA [mitochondria] + 5 FADH2 [mitochondria] + 10 H+ [mitochondria] + 10 NADH [mitochondria] | several | - | Acaa1b | -
(No3) | 6.1728e-07 prot_Q8BWT1 [cytosol] + pmet_MA-R03429 [mitochondria] -> 11 acetyl-CoA [mitochondria] + 5 FADH2 [mitochondria] + 10 H+ [mitochondria] + 10 NADH [mitochondria] | several | - | Acaa2 | -
(No4) | 6.825e-06 prot_Q8JZN5 [cytosol] + pmet_MA-R03429 [mitochondria] -> 11 acetyl-CoA [mitochondria] + 5 FADH2 [mitochondria] + 10 H+ [mitochondria] + 10 NADH [mitochondria] | several | - | Acad9 | -
(No5) | 5.144e-05 prot_P51174 [cytosol] + pmet_MA-R03429 [mitochondria] -> 11 acetyl-CoA [mitochondria] + 5 FADH2 [mitochondria] + 10 H+ [mitochondria] + 10 NADH [mitochondria] | several | - | Acadl | -
(No6) | 7.7809e-06 prot_P45952 [cytosol] + pmet_MA-R03429 [mitochondria] -> 11 acetyl-CoA [mitochondria] + 5 FADH2 [mitochondria] + 10 H+ [mitochondria] + 10 NADH [mitochondria] | several | - | Acadm | -
(No7) | 6.825e-06 prot_P50544 [cytosol] + pmet_MA-R03429 [mitochondria] -> 11 acetyl-CoA [mitochondria] + 5 FADH2 [mitochondria] + 10 H+ [mitochondria] + 10 NADH [mitochondria] | several | - | Acadvl | -
(No8) | 4.9017e-08 prot_Q8BH95 [cytosol] + pmet_MA-R03429 [mitochondria] -> 11 acetyl-CoA [mitochondria] + 5 FADH2 [mitochondria] + 10 H+ [mitochondria] + 10 NADH [mitochondria] | several | - | Echs1 | -
(No9) | 1.5288e-06 prot_Q61425 [cytosol] + pmet_MA-R03429 [mitochondria] -> 11 acetyl-CoA [mitochondria] + 5 FADH2 [mitochondria] + 10 H+ [mitochondria] + 10 NADH [mitochondria] | several | - | Hadh | -
(No10) | 4.9017e-08 prot_Q8BMS1 [cytosol] + pmet_MA-R03429 [mitochondria] -> 11 acetyl-CoA [mitochondria] + 5 FADH2 [mitochondria] + 10 H+ [mitochondria] + 10 NADH [mitochondria] | several | - | Hadha | -
(No11) | 1.8769e-05 prot_Q99JY0 [cytosol] + pmet_MA-R03429 [mitochondria] -> 11 acetyl-CoA [mitochondria] + 5 FADH2 [mitochondria] + 10 H+ [mitochondria] + 10 NADH [mitochondria] | several | - | Hadhb | -
(No12) | 1.5288e-06 prot_O08756 [cytosol] + pmet_MA-R03429 [mitochondria] -> 11 acetyl-CoA [mitochondria] + 5 FADH2 [mitochondria] + 10 H+ [mitochondria] + 10 NADH [mitochondria] | several | - | Hsd17b10 | -
(arm) | (4Z,7Z,10Z,13Z,16Z,19Z)-docosahexaenoyl-CoA + 10 CoA + 4 FAD + 10 H2O + 10 NAD+ -> pmet_MA-R03430 | mitochondria | - | Acaa1a or Acaa1b or Acaa2 or Acad9 or Acadl or Acadm or Acadvl or Echs1 or Hadh or Hadha or Hadhb or Hsd17b10 | -
(No1) | 1.8769e-05 prot_Q921H8 [cytosol] + pmet_MA-R03430 [mitochondria] -> 11 acetyl-CoA [mitochondria] + 4 FADH2 [mitochondria] + 10 H+ [mitochondria] + 10 NADH [mitochondria] | several | - | Acaa1a | -
(No2) | 1.8769e-05 prot_Q8VCH0 [cytosol] + pmet_MA-R03430 [mitochondria] -> 11 acetyl-CoA [mitochondria] + 4 FADH2 [mitochondria] + 10 H+ [mitochondria] + 10 NADH [mitochondria] | several | - | Acaa1b | -
(No3) | 6.1728e-07 prot_Q8BWT1 [cytosol] + pmet_MA-R03430 [mitochondria] -> 11 acetyl-CoA [mitochondria] + 4 FADH2 [mitochondria] + 10 H+ [mitochondria] + 10 NADH [mitochondria] | several | - | Acaa2 | -
(No4) | 6.825e-06 prot_Q8JZN5 [cytosol] + pmet_MA-R03430 [mitochondria] -> 11 acetyl-CoA [mitochondria] + 4 FADH2 [mitochondria] + 10 H+ [mitochondria] + 10 NADH [mitochondria] | several | - | Acad9 | -
(No5) | 5.144e-05 prot_P51174 [cytosol] + pmet_MA-R03430 [mitochondria] -> 11 acetyl-CoA [mitochondria] + 4 FADH2 [mitochondria] + 10 H+ [mitochondria] + 10 NADH [mitochondria] | several | - | Acadl | -
(No6) | 7.7809e-06 prot_P45952 [cytosol] + pmet_MA-R03430 [mitochondria] -> 11 acetyl-CoA [mitochondria] + 4 FADH2 [mitochondria] + 10 H+ [mitochondria] + 10 NADH [mitochondria] | several | - | Acadm | -
(No7) | 6.825e-06 prot_P50544 [cytosol] + pmet_MA-R03430 [mitochondria] -> 11 acetyl-CoA [mitochondria] + 4 FADH2 [mitochondria] + 10 H+ [mitochondria] + 10 NADH [mitochondria] | several | - | Acadvl | -
(No8) | 4.9017e-08 prot_Q8BH95 [cytosol] + pmet_MA-R03430 [mitochondria] -> 11 acetyl-CoA [mitochondria] + 4 FADH2 [mitochondria] + 10 H+ [mitochondria] + 10 NADH [mitochondria] | several | - | Echs1 | -
(No9) | 1.5288e-06 prot_Q61425 [cytosol] + pmet_MA-R03430 [mitochondria] -> 11 acetyl-CoA [mitochondria] + 4 FADH2 [mitochondria] + 10 H+ [mitochondria] + 10 NADH [mitochondria] | several | - | Hadh | -
(No10) | 4.9017e-08 prot_Q8BMS1 [cytosol] + pmet_MA-R03430 [mitochondria] -> 11 acetyl-CoA [mitochondria] + 4 FADH2 [mitochondria] + 10 H+ [mitochondria] + 10 NADH [mitochondria] | several | - | Hadha | -
(No11) | 1.8769e-05 prot_Q99JY0 [cytosol] + pmet_MA-R03430 [mitochondria] -> 11 acetyl-CoA [mitochondria] + 4 FADH2 [mitochondria] + 10 H+ [mitochondria] + 10 NADH [mitochondria] | several | - | Hadhb | -
(No12) | 1.5288e-06 prot_O08756 [cytosol] + pmet_MA-R03430 [mitochondria] -> 11 acetyl-CoA [mitochondria] + 4 FADH2 [mitochondria] + 10 H+ [mitochondria] + 10 NADH [mitochondria] | several | - | Hsd17b10 | -
(arm) | (11Z,14Z,17Z)-eicosatrienoyl-CoA + 9 CoA + 6 FAD + 9 H2O + 9 NAD+ -> pmet_MA-R03431 | mitochondria | - | Acaa1a or Acaa1b or Acaa2 or Acad9 or Acadl or Acadm or Acadvl or Echs1 or Hadh or Hadha or Hadhb or Hsd17b10 | -
(No1) | 1.8769e-05 prot_Q921H8 [cytosol] + pmet_MA-R03431 [mitochondria] -> 10 acetyl-CoA [mitochondria] + 6 FADH2 [mitochondria] + 9 H+ [mitochondria] + 9 NADH [mitochondria] | several | - | Acaa1a | -
(No2) | 1.8769e-05 prot_Q8VCH0 [cytosol] + pmet_MA-R03431 [mitochondria] -> 10 acetyl-CoA [mitochondria] + 6 FADH2 [mitochondria] + 9 H+ [mitochondria] + 9 NADH [mitochondria] | several | - | Acaa1b | -
(No3) | 6.1728e-07 prot_Q8BWT1 [cytosol] + pmet_MA-R03431 [mitochondria] -> 10 acetyl-CoA [mitochondria] + 6 FADH2 [mitochondria] + 9 H+ [mitochondria] + 9 NADH [mitochondria] | several | - | Acaa2 | -
(No4) | 6.825e-06 prot_Q8JZN5 [cytosol] + pmet_MA-R03431 [mitochondria] -> 10 acetyl-CoA [mitochondria] + 6 FADH2 [mitochondria] + 9 H+ [mitochondria] + 9 NADH [mitochondria] | several | - | Acad9 | -
(No5) | 5.144e-05 prot_P51174 [cytosol] + pmet_MA-R03431 [mitochondria] -> 10 acetyl-CoA [mitochondria] + 6 FADH2 [mitochondria] + 9 H+ [mitochondria] + 9 NADH [mitochondria] | several | - | Acadl | -
(No6) | 7.7809e-06 prot_P45952 [cytosol] + pmet_MA-R03431 [mitochondria] -> 10 acetyl-CoA [mitochondria] + 6 FADH2 [mitochondria] + 9 H+ [mitochondria] + 9 NADH [mitochondria] | several | - | Acadm | -
(No7) | 6.825e-06 prot_P50544 [cytosol] + pmet_MA-R03431 [mitochondria] -> 10 acetyl-CoA [mitochondria] + 6 FADH2 [mitochondria] + 9 H+ [mitochondria] + 9 NADH [mitochondria] | several | - | Acadvl | -
(No8) | 4.9017e-08 prot_Q8BH95 [cytosol] + pmet_MA-R03431 [mitochondria] -> 10 acetyl-CoA [mitochondria] + 6 FADH2 [mitochondria] + 9 H+ [mitochondria] + 9 NADH [mitochondria] | several | - | Echs1 | -
(No9) | 1.3759e-06 prot_Q61425 [cytosol] + pmet_MA-R03431 [mitochondria] -> 10 acetyl-CoA [mitochondria] + 6 FADH2 [mitochondria] + 9 H+ [mitochondria] + 9 NADH [mitochondria] | several | - | Hadh | -
(No10) | 4.9017e-08 prot_Q8BMS1 [cytosol] + pmet_MA-R03431 [mitochondria] -> 10 acetyl-CoA [mitochondria] + 6 FADH2 [mitochondria] + 9 H+ [mitochondria] + 9 NADH [mitochondria] | several | - | Hadha | -
(No11) | 1.8769e-05 prot_Q99JY0 [cytosol] + pmet_MA-R03431 [mitochondria] -> 10 acetyl-CoA [mitochondria] + 6 FADH2 [mitochondria] + 9 H+ [mitochondria] + 9 NADH [mitochondria] | several | - | Hadhb | -
(No12) | 1.3759e-06 prot_O08756 [cytosol] + pmet_MA-R03431 [mitochondria] -> 10 acetyl-CoA [mitochondria] + 6 FADH2 [mitochondria] + 9 H+ [mitochondria] + 9 NADH [mitochondria] | several | - | Hsd17b10 | -
(arm) | 13,16,19-docosatrienoyl-CoA + 10 CoA + 7 FAD + 10 H2O + 10 NAD+ -> pmet_MA-R03432 | mitochondria | - | Acaa1a or Acaa1b or Acaa2 or Acad9 or Acadl or Acadm or Acadvl or Echs1 or Hadh or Hadha or Hadhb or Hsd17b10 | -
(No1) | 1.8769e-05 prot_Q921H8 [cytosol] + pmet_MA-R03432 [mitochondria] -> 11 acetyl-CoA [mitochondria] + 7 FADH2 [mitochondria] + 10 H+ [mitochondria] + 10 NADH [mitochondria] | several | - | Acaa1a | -
(No2) | 1.8769e-05 prot_Q8VCH0 [cytosol] + pmet_MA-R03432 [mitochondria] -> 11 acetyl-CoA [mitochondria] + 7 FADH2 [mitochondria] + 10 H+ [mitochondria] + 10 NADH [mitochondria] | several | - | Acaa1b | -
(No3) | 6.1728e-07 prot_Q8BWT1 [cytosol] + pmet_MA-R03432 [mitochondria] -> 11 acetyl-CoA [mitochondria] + 7 FADH2 [mitochondria] + 10 H+ [mitochondria] + 10 NADH [mitochondria] | several | - | Acaa2 | -
(No4) | 6.825e-06 prot_Q8JZN5 [cytosol] + pmet_MA-R03432 [mitochondria] -> 11 acetyl-CoA [mitochondria] + 7 FADH2 [mitochondria] + 10 H+ [mitochondria] + 10 NADH [mitochondria] | several | - | Acad9 | -
(No5) | 5.144e-05 prot_P51174 [cytosol] + pmet_MA-R03432 [mitochondria] -> 11 acetyl-CoA [mitochondria] + 7 FADH2 [mitochondria] + 10 H+ [mitochondria] + 10 NADH [mitochondria] | several | - | Acadl | -
(No6) | 7.7809e-06 prot_P45952 [cytosol] + pmet_MA-R03432 [mitochondria] -> 11 acetyl-CoA [mitochondria] + 7 FADH2 [mitochondria] + 10 H+ [mitochondria] + 10 NADH [mitochondria] | several | - | Acadm | -
(No7) | 6.825e-06 prot_P50544 [cytosol] + pmet_MA-R03432 [mitochondria] -> 11 acetyl-CoA [mitochondria] + 7 FADH2 [mitochondria] + 10 H+ [mitochondria] + 10 NADH [mitochondria] | several | - | Acadvl | -
(No8) | 4.9017e-08 prot_Q8BH95 [cytosol] + pmet_MA-R03432 [mitochondria] -> 11 acetyl-CoA [mitochondria] + 7 FADH2 [mitochondria] + 10 H+ [mitochondria] + 10 NADH [mitochondria] | several | - | Echs1 | -
(No9) | 1.5288e-06 prot_Q61425 [cytosol] + pmet_MA-R03432 [mitochondria] -> 11 acetyl-CoA [mitochondria] + 7 FADH2 [mitochondria] + 10 H+ [mitochondria] + 10 NADH [mitochondria] | several | - | Hadh | -
(No10) | 4.9017e-08 prot_Q8BMS1 [cytosol] + pmet_MA-R03432 [mitochondria] -> 11 acetyl-CoA [mitochondria] + 7 FADH2 [mitochondria] + 10 H+ [mitochondria] + 10 NADH [mitochondria] | several | - | Hadha | -
(No11) | 1.8769e-05 prot_Q99JY0 [cytosol] + pmet_MA-R03432 [mitochondria] -> 11 acetyl-CoA [mitochondria] + 7 FADH2 [mitochondria] + 10 H+ [mitochondria] + 10 NADH [mitochondria] | several | - | Hadhb | -
(No12) | 1.5288e-06 prot_O08756 [cytosol] + pmet_MA-R03432 [mitochondria] -> 11 acetyl-CoA [mitochondria] + 7 FADH2 [mitochondria] + 10 H+ [mitochondria] + 10 NADH [mitochondria] | several | - | Hsd17b10 | -
(arm) | 10,13,16,19-docosatetraenoyl-CoA + 10 CoA + 6 FAD + 10 H2O + 10 NAD+ -> pmet_MA-R03433 | mitochondria | - | Acaa1a or Acaa1b or Acaa2 or Acad9 or Acadl or Acadm or Acadvl or Echs1 or Hadh or Hadha or Hadhb or Hsd17b10 | -
(No1) | 1.8769e-05 prot_Q921H8 [cytosol] + pmet_MA-R03433 [mitochondria] -> 11 acetyl-CoA [mitochondria] + 6 FADH2 [mitochondria] + 10 H+ [mitochondria] + 10 NADH [mitochondria] | several | - | Acaa1a | -
(No2) | 1.8769e-05 prot_Q8VCH0 [cytosol] + pmet_MA-R03433 [mitochondria] -> 11 acetyl-CoA [mitochondria] + 6 FADH2 [mitochondria] + 10 H+ [mitochondria] + 10 NADH [mitochondria] | several | - | Acaa1b | -
(No3) | 6.1728e-07 prot_Q8BWT1 [cytosol] + pmet_MA-R03433 [mitochondria] -> 11 acetyl-CoA [mitochondria] + 6 FADH2 [mitochondria] + 10 H+ [mitochondria] + 10 NADH [mitochondria] | several | - | Acaa2 | -
(No4) | 6.825e-06 prot_Q8JZN5 [cytosol] + pmet_MA-R03433 [mitochondria] -> 11 acetyl-CoA [mitochondria] + 6 FADH2 [mitochondria] + 10 H+ [mitochondria] + 10 NADH [mitochondria] | several | - | Acad9 | -
(No5) | 5.144e-05 prot_P51174 [cytosol] + pmet_MA-R03433 [mitochondria] -> 11 acetyl-CoA [mitochondria] + 6 FADH2 [mitochondria] + 10 H+ [mitochondria] + 10 NADH [mitochondria] | several | - | Acadl | -
(No6) | 7.7809e-06 prot_P45952 [cytosol] + pmet_MA-R03433 [mitochondria] -> 11 acetyl-CoA [mitochondria] + 6 FADH2 [mitochondria] + 10 H+ [mitochondria] + 10 NADH [mitochondria] | several | - | Acadm | -
(No7) | 6.825e-06 prot_P50544 [cytosol] + pmet_MA-R03433 [mitochondria] -> 11 acetyl-CoA [mitochondria] + 6 FADH2 [mitochondria] + 10 H+ [mitochondria] + 10 NADH [mitochondria] | several | - | Acadvl | -
(No8) | 4.9017e-08 prot_Q8BH95 [cytosol] + pmet_MA-R03433 [mitochondria] -> 11 acetyl-CoA [mitochondria] + 6 FADH2 [mitochondria] + 10 H+ [mitochondria] + 10 NADH [mitochondria] | several | - | Echs1 | -
(No9) | 1.5288e-06 prot_Q61425 [cytosol] + pmet_MA-R03433 [mitochondria] -> 11 acetyl-CoA [mitochondria] + 6 FADH2 [mitochondria] + 10 H+ [mitochondria] + 10 NADH [mitochondria] | several | - | Hadh | -
(No10) | 4.9017e-08 prot_Q8BMS1 [cytosol] + pmet_MA-R03433 [mitochondria] -> 11 acetyl-CoA [mitochondria] + 6 FADH2 [mitochondria] + 10 H+ [mitochondria] + 10 NADH [mitochondria] | several | - | Hadha | -
(No11) | 1.8769e-05 prot_Q99JY0 [cytosol] + pmet_MA-R03433 [mitochondria] -> 11 acetyl-CoA [mitochondria] + 6 FADH2 [mitochondria] + 10 H+ [mitochondria] + 10 NADH [mitochondria] | several | - | Hadhb | -
(No12) | 1.5288e-06 prot_O08756 [cytosol] + pmet_MA-R03433 [mitochondria] -> 11 acetyl-CoA [mitochondria] + 6 FADH2 [mitochondria] + 10 H+ [mitochondria] + 10 NADH [mitochondria] | several | - | Hsd17b10 | -

Subsystem: Beta oxidation of even-chain fatty acids (mitochondrial)